Path2Models BMID000000141385: Purine metabolism
Organism: Campylobacter fetus subsp. fetus (strain 82-40)
64 reactions and 46 genes.
The model assigns no subsystems; reactions are grouped by the KEGG pathway of their KEGG reaction, so a group may be only a fragment of its pathway. Arrows are two-way because the pipeline did not curate directions.

- pyruvate + ATP ⇌ H(+) + ADP + phosphoenolpyruvate in the intracellular. ATP:pyruvate 2-O-phosphotransferase (EC 2.7.1.40), encoded by CFF8240_0630 or CFF8240_0233.
- H(+) + pyruvate + GTP ⇌ H(+) + GDP(2-) + phosphoenolpyruvate in the intracellular. GTP:pyruvate 2-O-phosphotransferase (EC 2.7.1.40), encoded by CFF8240_0630 or CFF8240_0233.
- thioredoxin + GDP(2-) ⇌ thioredoxin disulfide + H2O + dGDP in the intracellular. 2'-Deoxyguanosine 5'-diphosphate:oxidized-thioredoxin 2'-oxidoreductase (EC 1.17.4.1), encoded by CFF8240_0029 or CFF8240_1820.
- dGDP + ADP ⇌ ATP + dGMP(2-) in the intracellular. ATP:dGMP phosphotransferase (EC 2.7.4.12, 2.7.4.8), encoded by CFF8240_1436.
- H2O + dGMP(2-) ⇌ 2'-deoxyguanosine + phosphate in the intracellular. 2'-Deoxyguanosine 5'-monophosphate phosphohydrolase (EC 3.1.3.2, 3.1.3.31, 3.1.3.5, 3.1.3.6, 3.6.1.11), encoded by CFF8240_0325 or CFF8240_1753.
- H(+) + dGMP(2-) + ADP ⇌ ATP + 2'-deoxyguanosine in the intracellular. ATP:deoxyguanosine 5'-phosphotransferase (EC 2.7.1.113, 2.7.1.74), encoded by CFF8240_0325 or CFF8240_1753.
- H2O + dGTP(3-) ⇌ H(+) + diphosphate(3-) + dGMP(2-) in the intracellular. 2'-Deoxyguanosine 5'-triphosphate diphosphohydrolase (EC 3.5.4.25, 3.6.1.-, 3.6.1.19, 3.6.1.23, 3.6.1.55, 3.6.1.56), encoded by CFF8240_0274.
- H2O + L-glutamine zwitterion + 5-phosphoribosyl diphosphate ⇌ diphosphate(3-) + 5-phosphonato-D-ribosylaminium(1-) + L-glutamate in the intracellular. 5-phosphoribosylamine:diphosphate phospho-alpha-D-ribosyltransferase (glutamate-amidating) (EC 2.4.2.14), encoded by CFF8240_0299.
- H2O + 5'-xanthylate(2-) + ATP + L-glutamine zwitterion ⇌ 2 H(+) + diphosphate(3-) + GMP(3-) + AMP + L-glutamate in the intracellular. Xanthosine-5'-phosphate:L-glutamine amido-ligase (AMP-forming) (EC 6.3.4.1, 6.3.5.2), encoded by CFF8240_1264.
- H2O + ATP + L-glutamine zwitterion + N(2)-formyl-N(1)-(5-phospho-D-ribosyl)glycinamide(2-) ⇌ H(+) + 2-(Formamido)-N1-(5-prime-phosphoribosyl)acetamidine + ADP + L-glutamate + phosphate in the intracellular. 5'-Phosphoribosylformylglycinamide:L-glutamine amido-ligase (ADP-forming) (EC 6.3.5.3), encoded by CFF8240_0556 or CFF8240_0946 or CFF8240_0947.
- H(+) + ATP + 2-(Formamido)-N1-(5-prime-phosphoribosyl)acetamidine ⇌ H(+) + 5-amino-1-(5-phosphonato-D-ribosyl)imidazol-3-ium + ADP + phosphate in the intracellular. 2-(Formamido)-N1-(5-phosphoribosyl)acetamidine cyclo-ligase (ADP-forming) (EC 6.3.3.1), encoded by CFF8240_1774.
- 2 H(+) + diphosphate(3-) + GMP(3-) + AMP ⇌ NH4(+) + 5'-xanthylate(2-) + ATP in the intracellular. Xanthosine-5'-phosphate:ammonia ligase (AMP-forming) (EC 6.3.4.1, 6.3.5.2), encoded by CFF8240_1264.
- H(+) + NADH(2-) + 5'-xanthylate(2-) ⇌ IMP(2-) + H2O + NAD(+) in the intracellular. IMP:NAD+ oxidoreductase (EC 1.1.1.205), encoded by CFF8240_0612.
- H(+) + IMP(2-) + L-aspartate(1-) + GTP ⇌ 2 H(+) + GDP(2-) + N(6)-(1,2-dicarboxylatoethyl)-AMP(4-) + phosphate in the intracellular. IMP:L-aspartate ligase (GDP-forming) (EC 6.3.4.4), encoded by CFF8240_0370.
- AMP + fumarate(2-) ⇌ N(6)-(1,2-dicarboxylatoethyl)-AMP(4-) in the intracellular. N6-(1,2-dicarboxyethyl)AMP AMP-lyase (fumarate-forming) (EC 4.3.2.2), encoded by CFF8240_1819.
- H(+) + GMP(3-) + ATP ⇌ GDP(2-) + ADP in the intracellular. ATP:GMP phosphotransferase (EC 2.7.4.8), encoded by CFF8240_1436.
- A 3'-phosphopolynucleotide + phosphate ⇌ GDP(2-) + A 3'-phosphopolynucleotide in the intracellular. polyribonucleotide:phosphate guanylyltransferase (EC 2.7.7.8), encoded by CFF8240_1257.
- A 3'-phosphopolynucleotide + phosphate ⇌ A 3'-phosphopolynucleotide + ADP in the intracellular. polyribonucleotide:phosphate adenylyltransferase (EC 2.7.7.8), encoded by CFF8240_1257.
- ATP + A 3'-phosphopolynucleotide ⇌ diphosphate(3-) + A 3'-phosphopolynucleotide in the intracellular. ATP:polynucleotide adenylyltransferase (EC 2.7.7.19, 2.7.7.48, 2.7.7.6), encoded by CFF8240_0059 or CFF8240_1213 or CFF8240_1314 or CFF8240_1316.
- A 3'-phosphopolynucleotide + GTP ⇌ diphosphate(3-) + A 3'-phosphopolynucleotide in the intracellular. GTP:RNA guanylyltransferase (DNA-directed) (EC 2.7.7.48, 2.7.7.6), encoded by CFF8240_0059 or CFF8240_1213 or CFF8240_1314 or CFF8240_1316.
- diphosphate(3-) + DNA ⇌ dATP + DNA in the intracellular. Deoxyadenosine 5'-triphosphate:DNA deoxynucleotidyltransferase (DNA-directed) (EC 2.7.7.7), encoded by CFF8240_0002 or CFF8240_0229 or CFF8240_0863 or CFF8240_1114 or CFF8240_1130 or CFF8240_1238 or CFF8240_1423.
- thioredoxin + ATP ⇌ thioredoxin disulfide + H2O + dATP in the intracellular. 2'-Deoxyadenosine 5'-triphosphate:oxydized-thioredoxin 2'-oxidoreductase (EC 1.17.4.2), encoded by CFF8240_0021.
- ATP + dADP ⇌ dATP + ADP in the intracellular. ATP:dADP phosphotransferase (EC 2.7.4.6), encoded by CFF8240_0233 or CFF8240_0630.
- pyruvate + dATP ⇌ H(+) + dADP + phosphoenolpyruvate in the intracellular. dATP:pyruvate 2-O-phosphotransferase (EC 2.7.1.40), encoded by CFF8240_0630 or CFF8240_0233.
- thioredoxin + ADP ⇌ thioredoxin disulfide + H2O + dADP in the intracellular. 2'-Deoxyadenosine 5'-diphosphate:oxidized-thioredoxin 2'-oxidoreductase (EC 1.17.4.1), encoded by CFF8240_0029 or CFF8240_1820.
- dADP + ADP ⇌ ATP + dAMP in the intracellular. ATP:dAMP phosphotransferase (EC 2.7.4.11, 2.7.4.3), encoded by CFF8240_1197.
- H2O + dAMP ⇌ 2'-deoxyadenosine + phosphate in the intracellular. 2'-Deoxyadenosine 5'-monophosphate phosphohydrolase (EC 3.1.3.5), encoded by CFF8240_0325 or CFF8240_1753.
- H(+) + dAMP + ADP ⇌ ATP + 2'-deoxyadenosine in the intracellular. ATP:deoxyadenosine 5'-phosphotransferase (EC 2.7.1.74, 2.7.1.76), encoded by CFF8240_0325 or CFF8240_1753.
- thioredoxin + GTP ⇌ thioredoxin disulfide + H2O + dGTP(3-) in the intracellular. 2'-Deoxyguanosine 5'-triphosphate:oxydized-thioredoxin 2'-oxidoreductase (EC 1.17.4.2), encoded by CFF8240_0021.
- H(+) + ATP + dGDP ⇌ dGTP(3-) + ADP in the intracellular. ATP:dGDP phosphotransferase (EC 2.7.4.6), encoded by CFF8240_0233 or CFF8240_0630.
- diphosphate(3-) + DNA ⇌ dGTP(3-) + DNA in the intracellular. Deoxyguanosine 5'-triphosphate:DNA deoxynucleotidyltransferase (DNA-directed) (EC 2.7.7.7), encoded by CFF8240_0002 or CFF8240_0229 or CFF8240_0863 or CFF8240_1114 or CFF8240_1130 or CFF8240_1238 or CFF8240_1423.
- pyruvate + dGTP(3-) ⇌ H(+) + dGDP + phosphoenolpyruvate in the intracellular. dGTP:pyruvate 2-O-phosphotransferase (EC 2.7.1.40), encoded by CFF8240_0630 or CFF8240_0233.
- adenine + 5-phosphoribosyl diphosphate ⇌ diphosphate(3-) + AMP in the intracellular. AMP:diphosphate phospho-D-ribosyltransferase (EC 2.4.2.7, 2.4.2.8), encoded by CFF8240_1169.
- H(+) + ATP + sulfate ⇌ diphosphate(3-) + adenosine 5'-phosphosulfate in the intracellular. ATP:sulfate adenylyltransferase (EC 2.7.7.4), encoded by CFF8240_0407.
- H(+) + 3'-phosphoadenosine-5'-phosphosulfate + ADP ⇌ adenosine 5'-phosphosulfate + ATP in the intracellular. ATP:adenylylsulfate 3'-phosphotransferase (EC 2.7.1.25), encoded by CFF8240_1627 or CFF8240_0179.
- H2O + ITP(3-) ⇌ H(+) + diphosphate(3-) + IMP(2-) in the intracellular. Inosine 5'-triphosphate pyrophosphohydrolase (EC 3.6.1.-, 3.6.1.19, 3.6.1.8), encoded by CFF8240_0274.
- inosine + phosphate ⇌ IMP(2-) + H2O in the intracellular. Inosine 5'-monophosphate phosphohydrolase (EC 3.1.3.1, 3.1.3.31, 3.1.3.5), encoded by CFF8240_0325 or CFF8240_1753.
- IMP(2-) + H2O ⇌ 5-formamido-1-(5-phospho-D-ribosyl)imidazole-4-carboxamide(2-) in the intracellular. IMP 1,2-hydrolase (decyclizing) (EC 2.1.2.3, 3.5.4.10), encoded by CFF8240_0558.
- 10-formyltetrahydrofolate(2-) + 5-amino-1-(5-phospho-D-ribosyl)imidazole-4-carboxamide(2-) ⇌ 5-formamido-1-(5-phospho-D-ribosyl)imidazole-4-carboxamide(2-) + (6S)-5,6,7,8-tetrahydrofolate in the intracellular. 10-Formyltetrahydrofolate:5'-phosphoribosyl-5-amino-4-imidazolecarboxamide formyltransferase (EC 2.1.2.3), encoded by CFF8240_0558 or CFF8240_1687.
- ATP + 5-amino-1-(5-phospho-D-ribosyl)imidazole-4-carboxamide(2-) + formate ⇌ 5-formamido-1-(5-phospho-D-ribosyl)imidazole-4-carboxamide(2-) + ADP + phosphate in the intracellular. 5-formaminoimidazole-4-carboxamide-1-beta-D-ribofuranosyl 5'-monophosphate synthetase (EC 6.3.4.-), encoded by CFF8240_0558.
- H(+) + N(2)-formyl-N(1)-(5-phospho-D-ribosyl)glycinamide(2-) + (6S)-5,6,7,8-tetrahydrofolate ⇌ 10-formyltetrahydrofolate(2-) + N(1)-(5-phospho-D-ribosyl)glycinamide(1-) in the intracellular. 10-Formyltetrahydrofolate:5'-phosphoribosylglycinamide formyltransferase (EC 2.1.2.2), encoded by CFF8240_1687 or CFF8240_0558.
- H(+) + N(1)-(5-phospho-D-ribosyl)glycinamide(1-) + ADP + phosphate ⇌ glycine + ATP + 5-phosphonato-D-ribosylaminium(1-) in the intracellular. 5-Phospho-D-ribosylamine:glycine ligase (ADP-forming) (EC 6.3.4.13), encoded by CFF8240_1261.
- H2O + GTP ⇌ H(+) + diphosphate(3-) + GMP(3-) in the intracellular. GTP diphosphohydrolase (diphosphate-forming) (EC 3.5.4.25, 3.6.1.19, 3.6.1.55, 3.6.1.8, 3.6.1.9), encoded by CFF8240_0274.
- guanosine + phosphate ⇌ GMP(3-) + H2O in the intracellular. Guanosine 5'-monophosphate phosphohydrolase (EC 3.1.3.1, 3.1.3.2, 3.1.3.25, 3.1.3.31, 3.1.3.5, 3.1.3.6, 3.6.1.11), encoded by CFF8240_0325 or CFF8240_1753.
- guanine + 5-phosphoribosyl diphosphate ⇌ diphosphate(3-) + GMP(3-) in the intracellular. GMP:diphosphate 5-phospho-alpha-D-ribosyltransferase (EC 2.4.2.22, 2.4.2.7, 2.4.2.8), encoded by CFF8240_0582 or CFF8240_1169.
- H(+) + diphosphate(3-) + 5'-xanthylate(2-) ⇌ XTP(3-) + H2O in the intracellular. XTP pyrophosphohydrolase (EC 3.6.1.-, 3.6.1.19), encoded by CFF8240_0274.
- 9H-xanthine + 5-phosphoribosyl diphosphate ⇌ diphosphate(3-) + 5'-xanthylate(2-) in the intracellular. XMP:pyrophosphate phosphoribosyltransferase (EC 2.4.2.22, 2.4.2.8), encoded by CFF8240_0582.
- dITP + H2O ⇌ H(+) + diphosphate(3-) + dIMP in the intracellular. 2'-Deoxyinosine-5'-triphosphate pyrophosphohydrolase (EC 3.6.1.-, 3.6.1.19), encoded by CFF8240_0274.
- 5-phosphoribosyl diphosphate + 5-amino-4-imidazolecarboxyamide ⇌ diphosphate(3-) + 5-amino-1-(5-phospho-D-ribosyl)imidazole-4-carboxamide(2-) in the intracellular. 1-(5'-Phosphoribosyl)-5-amino-4-imidazolecarboxamide:pyrophosphate phosphoribosyltransferase (EC 2.4.2.7), encoded by CFF8240_1169.
- (2S)-2-[5-amino-1-(5-O-phosphonato-beta-D-ribosyl)imidazole-4-carboxamido]succinate ⇌ 5-amino-1-(5-phospho-D-ribosyl)imidazole-4-carboxamide(2-) + fumarate(2-) in the intracellular. 1-(5'-Phosphoribosyl)-5-amino-4-(N-succinocarboxamide)-imidazole AMP-lyase (EC 4.3.2.2), encoded by CFF8240_1819.
- H2O + 5'-xanthylate(2-) ⇌ xanthosine + phosphate in the intracellular. Xanthosine 5'-phosphate phosphohydrolase (EC 3.1.3.5), encoded by CFF8240_0325 or CFF8240_1753.
- H(+) + GTP + ADP ⇌ ATP + GDP(2-) in the intracellular. ATP:GDP phosphotransferase (EC 2.7.4.6, 2.7.4.8), encoded by CFF8240_0233 or CFF8240_0630.
- H(+) + AMP + 5-phosphoribosyl diphosphate ⇌ ATP + D-ribose 5-phosphate in the intracellular. ATP:D-ribose-5-phosphate diphosphotransferase (EC 2.7.6.1), encoded by CFF8240_1474.
- alpha-D-ribose 1-phosphate(2-) ⇌ D-ribose 5-phosphate in the intracellular. D-Ribose 1,5-phosphomutase (EC 5.4.2.2, 5.4.2.7), encoded by CFF8240_0102.
- H(+) + (2S)-2-[5-amino-1-(5-O-phosphonato-beta-D-ribosyl)imidazole-4-carboxamido]succinate + ADP + phosphate ⇌ ATP + L-aspartate(1-) + 5-amino-1-(5-phosphonato-D-ribosyl)imidazole-4-carboxylate in the intracellular. 1-(5-Phosphoribosyl)-5-amino-4-carboxyimidazole:L-aspartate ligase (ADP-forming) (EC 6.3.2.6), encoded by CFF8240_0945.
- 5-amino-1-(5-phosphonato-D-ribosyl)imidazole-4-carboxylate ⇌ 5-carboxylatoamino-1-(5-O-phosphonato-D-ribosyl)imidazole(3-) in the intracellular. 5-carboxyamino-1-(5-phospho-D-ribosyl)imidazole carboxymutase (EC 5.4.99.18), encoded by CFF8240_1049.
- ATP + ADP ⇌ ATP + ADP in the intracellular. ATP:ADP phosphatransferase (EC 2.4.2.12, 2.7.4.6, 3.6.4.10), encoded by CFF8240_0233 or CFF8240_0630.
- AMP + ATP ⇌ 2 ADP in the intracellular. ATP:AMP phosphotransferase (EC 2.7.4.3), encoded by CFF8240_1197.
- H(+) + ATP + IDP ⇌ ITP(3-) + ADP in the intracellular. ATP:IDP phosphotransferase (EC 2.7.4.6), encoded by CFF8240_0233.
- 2 H(+) + guanosine 3',5'-bis(diphosphate) + phosphate ⇌ H(+) + guanosine 3'-diphosphate 5'-triphosphate + H2O in the intracellular. guanosine 3'-diphosphate 5'-triphosphate 5'-phosphohydrolase (EC 3.6.1.11, 3.6.1.40), encoded by CFF8240_0245 or CFF8240_1016.
- H(+) + AMP + guanosine 3'-diphosphate 5'-triphosphate ⇌ ATP + GTP in the intracellular. ATP:GTP 3'-diphosphotransferase (EC 2.7.6.5), encoded by CFF8240_1212.
- dIDP + ATP ⇌ dITP + ADP in the intracellular. ATP:dIDP phosphotransferase (EC 2.7.4.6), encoded by CFF8240_0233.
- H(+) + AMP + ADP ⇌ adenosine + ATP in the intracellular. ATP:adenosine 5'-phosphotransferase (EC 2.7.1.20, 2.7.1.74), encoded by CFF8240_0325 or CFF8240_1753.
- adenosine + phosphate ⇌ AMP + H2O in the intracellular. Adenosine 5'-monophosphate phosphohydrolase (EC 3.1.3.1, 3.1.3.2, 3.1.3.31, 3.1.3.5, 3.1.3.6, 3.6.1.11, 3.6.1.5, 3.6.1.9), encoded by CFF8240_0325 or CFF8240_1753.